Model Exported from COBRA Toolbox (LucaKristinas/msc-thesis-metabolism-to-ecology): Tyrosine, Tryptophan, Phenylalanine Biosynthesis
Organism: an organism or community that the file does not name
6 reactions and 7 genes.

1. prephenate dehydrogenase, EC 1.3.1.12
   NAD+ + Prephenate -> NADH + CO2 + 3-(4-Hydroxyphenyl)pyruvate  (cytosol)
   Genes: G_I3242_06380 [I3242_06380]

2. 3-phosphoshikimate 1-carboxyvinyltransferase, EC 2.5.1.19
   Phosphoenolpyruvate + Shikimate 5-phosphate -> Phosphate + 5-O-(1-Carboxyvinyl)-3-phosphoshikimate  (cytosol)
   Genes: G_I3242_03315 [I3242_03315]

3. shikimate dehydrogenase, EC 1.1.1.25
   H+ + NADPH + 3-Dehydroshikimate -> NADP+ + Shikimate  (cytosol)
   Genes: G_I3242_05800 [I3242_05800]

4. phosphoribosylanthranilate isomerase, EC 5.3.1.24
   N-(5-Phospho-D-ribosyl)anthranilate <-> 1-(2-Carboxyphenylamino)-1-deoxy-D-ribulose 5-phosphate  (cytosol)
   Genes: G_I3242_06775 [I3242_06775]

5. Tryptophanyl-tRNA synthetase, EC 6.1.1.2
   ATP + tRNA(Trp) + L-Tryptophan -> AMP + Diphosphate + L-Tryptophanyl-tRNA(Trp)  (cytosol)
   Genes: G_I3242_00240 [I3242_00240]

6. Phenylalanyl-tRNA synthetase, EC 6.1.1.20
   ATP + L-Phenylalanine + tRNA(Phe) -> AMP + Diphosphate + L-Phenylalanyl-tRNA(Phe)  (cytosol)
   Genes: G_I3242_02855 [I3242_02855] and G_I3242_02860 [I3242_02860]

Genes: G_I3242_06380, G_I3242_03315, G_I3242_05800, G_I3242_06775, G_I3242_00240, G_I3242_02855, G_I3242_02860